Path2Models BMID000000141792: Caprolactam degradation
Organism: Rhodococcus equi (strain 103S)
3 reactions and 22 genes.
The model assigns no subsystems; reactions are grouped by the KEGG pathway of their KEGG reaction, so a group may be only a fragment of its pathway. Arrows are two-way because the pipeline did not curate directions.

1. (3S)-3-hydroxyacyl-CoA hydro-lyase, EC 4.2.1.17
   H2O + 2,3-didehydroadipoyl-CoA <=> 3-hydroxyadipyl-CoA  (intracellular)
   Genes: REQ_05720 or REQ_07010 or REQ_07180 or REQ_07340 or REQ_10440 or REQ_11270 or REQ_12230 or REQ_14300 or REQ_14860 or REQ_17180 or REQ_17200 or REQ_31830 or REQ_36540 or REQ_03780

2. (S)-3-hydroxyacyl-CoA:NAD+ oxidoreductase, EC 1.1.1.157, 1.1.1.35
   H(+) + NADH(2-) + 3-oxoadipyl-CoA(5-) <=> 3-hydroxyadipyl-CoA + NAD(+)  (intracellular)
   Genes: REQ_14250 or REQ_38280 or REQ_42700 or REQ_03780 or MetaCyc_GHKP_366_MONOMER or MetaCyc_GHKP_1369_MONOMER or MetaCyc_GHKP_3711_MONOMER or MetaCyc_GHKP_4132_MONOMER

3. cyclohexanol:NAD+ oxidoreductase, EC 1.1.1.1, 1.1.1.163, 1.1.1.243, 1.1.1.245, 1.1.1.90
   H(+) + NADH(2-) + cyclohexanone <=> cyclohexanol + NAD(+)  (intracellular)
   Genes: REQ_04010